# Cardiolipin Biosynthesis CL(18:2(9Z,12Z)/18:4(6Z,9Z,12Z,15Z)/14:0/18:2(9Z,12Z)) (SMP0217775)

Organism: Homo sapiens
Category: Metabolite Pathway / Metabolic

## Summary
Cardiolipin (CL) is an important component of the inner mitochondrial membrane where it constitutes about 20% of the total lipid composition. It is essential for the optimal function of numerous enzymes that are involved in mitochondrial energy metabolism (Wikipedia). Cardiolipin biosynthesis occurs mainly in the mitochondria, but there also exists an alternative synthesis route for CDP-diacylglycerol that takes place in the endoplasmic reticulum. This second route may supplement this pathway. All membrane-localized enzymes are coloured dark green in the image. First, dihydroxyacetone phosphate (or glycerone phosphate) from glycolysis is used by the cytosolic enzyme glycerol-3-phosphate dehydrogenase [NAD(+)] to synthesize sn-glycerol 3-phosphate. Second, the mitochondrial outer membrane enzyme glycerol-3-phosphate acyltransferase esterifies an acyl-group to the sn-1 position of sn-glycerol 3-phosphate to form 1-acyl-sn-glycerol 3-phosphate (lysophosphatidic acid or LPA). Third, the enzyme 1-acyl-sn-glycerol-3-phosphate acyltransferase converts LPA into phosphatidic acid (PA or 1,2-diacyl-sn-glycerol 3-phosphate) by esterifying an acyl-group to the sn-2 position of the glycerol backbone. PA is then transferred to the inner mitochondrial membrane to continue cardiolipin synthesis. Fourth, magnesium-dependent phosphatidate cytidylyltransferase catalyzes the conversion of PA into CDP-diacylglycerol. Fifth, CDP-diacylglycerol--glycerol-3-phosphate 3-phosphatidyltransferase synthesizes phosphatidylglycerophosphate (PGP). Sixth, phosphatidylglycerophosphatase and protein-tyrosine phosphatase dephosphorylates PGP to form phosphatidylglycerol (PG). Last, cardiolipin synthase catalyzes the synthesis of cardiolipin by transferring a phosphatidyl group from a second CDP-diacylglycerol to PG. It requires a divalent metal cation cofactor.

## References
PMID 16678169, PMID 21173190, PMID 22409430, PMID 18238778, PMID 16460752, PMID 24549054, PMID 7772607, PMID 14702039, PMID 17974005